Pathway: Metabolic pathways - Zingiber officinale (ginger) (part 13 of 16)
KEGG pathway zof01100
Organism: Zingiber officinale (ginger) (Eukaryotes > Plants > Monocots > Ginger family)
The steps and any description are KEGG's general ones. This genome's genes are matched to them by orthology.

[Further reactions]
- (S)-4-Hydroxymandelonitrile <=> Dhurrin. Dhurrin + H2O <=> (S)-4-Hydroxymandelonitrile + beta-D-Glucose (R10035, EC 3.2.1.21). Catalysed by beta-glucosidase: 121967553, 121972442, 121981973, 121982251, 121982257, 121982265, 121983929, 121985829, 121988611, 121989276, 121996330, 121997490, 121998224, 122002615, 122006856, 122012696, 122013476, 122014705, 122019072, 122021460, 122025310, 122026335, 122028244, 122031982, 122034461, 122038167, 122038168, 122038169, 122038298, 122041563, 122046074, 122052784; beta-glucosidase: 121977147, 121981951, 121982555, 121983827, 121983828, 121985797, 122008450, 122010271, 122011979, 122011980, 122014997, 122016800, 122020131, 122023850, 122026847, 122037002, 122041743, 122046266, 122053581, 122055839; beta-glucosidase: 121969960, 121975091, 121979977, 121981611, 121983205, 121983206, 121983207, 121983764, 121983766, 121983767, 121983768, 121983769, 121983770, 121985314, 121986957, 121990980, 121993980, 121996192, 121996216, 122009687, 122009688, 122009689, 122009692, 122010881, 122010919, 122010920, 122013810, 122013848, 122013851, 122016697, 122017714, 122019567, 122019568, 122022823, 122022916, 122023095, 122023304, 122023305, 122032125, 122034819, 122037073, 122037074, 122037075, 122037076, 122037077, 122037078, 122037079, 122038444, 122040384, 122048082, 122048083, 122050592, 122050595, 122050598, 122050673, 122050699, 122050705, 122050706, 122055037, 122055041, 122055119, 122055124, 122055128.
- Sphinganine <=> Sphinganine 1-phosphate. ATP + Sphinganine <=> ADP + Sphinganine 1-phosphate (R02976, EC 2.7.1.91). Catalysed by sphingosine kinase: 121967268, 121967420, 121970845, 121970846, 122021094, 122023860, 122036437, 122052485, 122052641.
- Sphinganine 1-phosphate <=> Ethanolamine phosphate. Sphinganine 1-phosphate <=> Ethanolamine phosphate + Hexadecanal (R02464, EC 4.1.2.27). Catalysed by sphinganine-1-phosphate aldolase: 122008198, 122017796.
- Sphinganine <=> Dihydroceramide. Dihydroceramide + H2O <=> Fatty acid + Sphinganine (R06518, EC 3.5.1.23). Catalysed by dihydroceramidase: 121969794, 121974918, 122009380, 122047657; neutral ceramidase: 121981934, 121985774, 122026218.
- Dihydroceramide <=> Phytoceramide. Dihydroceramide + 2 Ferrocytochrome b5 + Oxygen + 2 H+ <=> Phytoceramide + 2 Ferricytochrome b5 + H2O (R06526, EC 1.14.18.5). Catalysed by sphinganine C4-monooxygenase: 121967750, 121969181, 121970569, 121974296, 121977753, 121999612, 122021278, 122025074, 122027712, 122029994, 122032484, 122034866, 122042904, 122047425, 122052993.
- Sphinganine <=> Phytosphingosine. Sphinganine + 2 Ferrocytochrome b5 + Oxygen + 2 H+ <=> Phytosphingosine + 2 Ferricytochrome b5 + H2O (R06525, EC 1.14.18.5). Catalysed by sphinganine C4-monooxygenase: 121967750, 121969181, 121970569, 121974296, 121977753, 121999612, 122021278, 122025074, 122027712, 122029994, 122032484, 122034866, 122042904, 122047425, 122052993.
- Phytosphingosine <=> Phytoceramide. Phytoceramide + H2O <=> Fatty acid + Phytosphingosine (R06528, EC 3.5.1.23). Catalysed by neutral ceramidase: 121981934, 121985774, 122026218.
- N-Acylsphingosine <=> Ceramide 1-phosphate. ATP + N-Acylsphingosine <=> ADP + Ceramide 1-phosphate (R01495, EC 2.7.1.138). Catalysed by ceramide kinase: 121970050, 121975158.
- N-Acylsphingosine <=> Sphingosine. Acyl-CoA + Sphingosine <=> CoA + N-Acylsphingosine (R01496, EC 2.3.1.291, 2.3.1.297). Catalysed by very-long-chain ceramide synthase: 122027826, 122030606, 122031885, 122034579; ceramide synthase: 122040269, 122049658, 122053922, 122056680.
- N-Acylsphingosine <=> Glucosylceramide. Glucosylceramide + H2O <=> D-Glucose + N-Acylsphingosine (R01498, EC 3.2.1.45). Catalysed by non-lysosomal glucosylceramidase: 121967845, 121981025, 121981543, 121984968, 121985421, 121989090, 121998049, 122052252, 122053063, 122056741.
- S-(Hydroxymethyl)glutathione <=> S-Formylglutathione. S-(Hydroxymethyl)glutathione + NAD+ <=> S-Formylglutathione + NADH + H+ (R06983, EC 1.1.1.284). Catalysed by S-(hydroxymethyl)glutathione dehydrogenase / alcohol dehydrogenase: 121993267, 121997243, 122021721, 122025475, 122043012, 122047513.
- S-Formylglutathione <=> Formate. S-Formylglutathione + H2O <=> Formate + Glutathione (R00527, EC 3.1.2.12). Catalysed by S-formylglutathione hydrolase: 121988746, 121997680.
- (GlcNAc)2 (Man)5 (Asn)1 <=> (GlcNAc)3 (Man)5 (Asn)1. UDP-N-acetyl-D-glucosamine + G00012 <=> UDP + G00013 (R05983, EC 2.4.1.101). Catalysed by alpha-1,3-mannosyl-glycoprotein beta-1,2-N-acetylglucosaminyltransferase: 122009054, 122015199.
- D-Galacturonate <=> 1-Phospho-alpha-D-galacturonate. ATP + D-Galacturonate <=> ADP + 1-Phospho-alpha-D-galacturonate (R01980, EC 2.7.1.44). Catalysed by galacturonokinase: 121970756, 121975853.
- Molybdoenzyme molybdenum cofactor <=> Thio-molybdenum cofactor. Molybdoenzyme molybdenum cofactor + L-Cysteine + Reduced acceptor + H+ <=> Thio-molybdenum cofactor + L-Alanine + H2O + Acceptor (R11583, EC 2.8.1.9). Catalysed by molybdenum cofactor sulfurtransferase: 121993095, 121997072.
- Dopamine <=> 3,4-Dihydroxyphenylacetaldehyde. Dopamine + H2O + Oxygen <=> 3,4-Dihydroxyphenylacetaldehyde + Ammonia + Hydrogen peroxide (R04300, EC 1.4.3.21). Catalysed by primary-amine oxidase: 121967587, 121984386, 122005554, 122014513, 122018916, 122022611, 122026437, 122028883, 122032765, 122033521, 122038341, 122046110.
- gamma-L-Glutamyl-L-cysteine <=> 5-Oxoproline + L-Cysteine (R02743, EC 4.3.2.9). Catalysed by gamma-glutamylcyclotransferase, plant: 122002445, 122006697, 122009310, 122017718, 122020038, 122022609, 122032180, 122034775, 122034776.
- 5-Oxoproline <=> L-Glutamate. ATP + 5-Oxoproline + 2 H2O <=> ADP + Orthophosphate + L-Glutamate (R00251, EC 3.5.2.9). Catalysed by 5-oxoprolinase (ATP-hydrolysing): 122015773, 122047430.
- Propanoate <=> Propanoyl-CoA. ATP + Propanoate + CoA <=> AMP + Diphosphate + Propanoyl-CoA (R00925, EC 6.2.1.1). Catalysed by acetyl-CoA synthetase: 121967538, 122020106, 122021165, 122023872, 122025199, 122052766.
- D-Tagatose 6-phosphate <=> D-Tagatose 1,6-bisphosphate. D-Tagatose 6-phosphate + ATP <=> D-Tagatose 1,6-bisphosphate + ADP (R03236, EC 2.7.1.11). Catalysed by 6-phosphofructokinase 1: 121986238, 121987957, 122000760, 122001706, 122005048, 122005998, 122012746, 122012752, 122015569, 122019661, 122023406, 122027597, 122030125, 122036977, 122038554, 122040727, 122045260, 122051392, 122055695.
- D-Tagatose 6-phosphate <=> D-Tagatose 1,6-bisphosphate. CTP + D-Tagatose 6-phosphate <=> CDP + D-Tagatose 1,6-bisphosphate (R03237, EC 2.7.1.11). Catalysed by 6-phosphofructokinase 1: 121986238, 121987957, 122000760, 122001706, 122005048, 122005998, 122012746, 122012752, 122015569, 122019661, 122023406, 122027597, 122030125, 122036977, 122038554, 122040727, 122045260, 122051392, 122055695.
- D-Tagatose 6-phosphate <=> D-Tagatose 1,6-bisphosphate. UTP + D-Tagatose 6-phosphate <=> UDP + D-Tagatose 1,6-bisphosphate (R03238, EC 2.7.1.11). Catalysed by 6-phosphofructokinase 1: 121986238, 121987957, 122000760, 122001706, 122005048, 122005998, 122012746, 122012752, 122015569, 122019661, 122023406, 122027597, 122030125, 122036977, 122038554, 122040727, 122045260, 122051392, 122055695.
- D-Tagatose 6-phosphate <=> D-Tagatose 1,6-bisphosphate. ITP + D-Tagatose 6-phosphate <=> IDP + D-Tagatose 1,6-bisphosphate (R03239, EC 2.7.1.11). Catalysed by 6-phosphofructokinase 1: 121986238, 121987957, 122000760, 122001706, 122005048, 122005998, 122012746, 122012752, 122015569, 122019661, 122023406, 122027597, 122030125, 122036977, 122038554, 122040727, 122045260, 122051392, 122055695.
- D-myo-Inositol 1,4,5-trisphosphate <=> 1D-myo-Inositol 1,4-bisphosphate. D-myo-Inositol 1,4,5-trisphosphate + H2O <=> 1D-myo-Inositol 1,4-bisphosphate + Orthophosphate (R03394, EC 3.1.3.56). Catalysed by type I inositol polyphosphate 5-phosphatase IP5P1/2: 122002202, 122006464.
- 1D-myo-Inositol 1,4-bisphosphate <=> myo-Inositol 4-phosphate. 1D-myo-Inositol 1,4-bisphosphate + H2O <=> myo-Inositol 4-phosphate + Orthophosphate (R03393, EC 3.1.3.57). Catalysed by 3'(2'), 5'-bisphosphate nucleotidase / inositol polyphosphate 1-phosphatase: 122051427, 122055668.
- myo-Inositol 4-phosphate <=> myo-Inositol. myo-Inositol 4-phosphate + H2O <=> myo-Inositol + Orthophosphate (R01186, EC 3.1.3.25). Catalysed by myo-inositol-1(or 4)-monophosphatase: 122040954, 122045460; inositol-phosphate phosphatase / L-galactose 1-phosphate phosphatase: 121979752, 121981732, 121984073, 121985600; inositol-phosphate phosphatase / L-galactose 1-phosphate phosphatase / histidinol-phosphatase: 121971558, 121972880, 121976096, 121978554, 121978561, 121978567.
- D-myo-Inositol 1,4,5-trisphosphate <=> 1D-myo-Inositol 1,3,4,5-tetrakisphosphate. 1D-myo-Inositol 1,3,4,5-tetrakisphosphate + H2O <=> D-myo-Inositol 1,4,5-trisphosphate + Orthophosphate (R03434, EC 3.1.3.62). Catalysed by multiple inositol-polyphosphate phosphatase / 2,3-bisphosphoglycerate 3-phosphatase: 122040676, 122045218.
- 1D-myo-Inositol 1,3,4,5-tetrakisphosphate <=> 1D-myo-Inositol 1,3,4-trisphosphate. ATP + 1D-myo-Inositol 1,3,4-trisphosphate <=> ADP + 1D-myo-Inositol 1,3,4,5-tetrakisphosphate (R03428, EC 2.7.1.159). Catalysed by inositol-1,3,4-trisphosphate 5/6-kinase / inositol-tetrakisphosphate 1-kinase: 121981121, 121985004, 121989840, 121992923, 121996918, 121998798, 122009910, 122012030, 122016122, 122017982, 122019348, 122023113, 122026076, 122030617, 122039748, 122043742, 122043751, 122048337, 122048340, 122048341, 122048346, 122049186, 122051477, 122056012; inositol-1,3,4-trisphosphate 5/6-kinase: 121980536, 121984440.
- D-myo-Inositol 1,4,5-trisphosphate <=> 1D-myo-Inositol 1,4,5,6-tetrakisphosphate. ATP + D-myo-Inositol 1,4,5-trisphosphate <=> ADP + 1D-myo-Inositol 1,4,5,6-tetrakisphosphate (R05800, EC 2.7.1.151). Catalysed by inositol-polyphosphate multikinase: 122001418, 122001420, 122005707.
- 1D-myo-Inositol 1,4,5,6-tetrakisphosphate <=> 1D-myo-Inositol 1,3,4,5,6-pentakisphosphate. ATP + 1D-myo-Inositol 1,4,5,6-tetrakisphosphate <=> ADP + 1D-myo-Inositol 1,3,4,5,6-pentakisphosphate (R05801, EC 2.7.1.151). Catalysed by inositol-polyphosphate multikinase: 122001418, 122001420, 122005707.
- 1D-myo-Inositol 3-phosphate <=> myo-Inositol. ATP + myo-Inositol <=> ADP + 1D-myo-Inositol 3-phosphate (R07279, EC 2.7.1.64). Catalysed by 1D-myo-inositol 3-kinase: 121992411, 121996359.
- Agmatine <=> N-Carbamoylputrescine. Agmatine + H2O <=> N-Carbamoylputrescine + Ammonia (R01416, EC 3.5.3.12). Catalysed by agmatine deiminase: 122002118, 122006376.
- N-Carbamoylputrescine <=> Putrescine. N-Carbamoylputrescine + H2O <=> Putrescine + CO2 + Ammonia (R01152, EC 3.5.1.53). Catalysed by N-carbamoylputrescine amidase: 122035749, 122053098.
- 4-Aminobutyraldehyde <=> 4-Aminobutanoate. 4-Aminobutyraldehyde + NADP+ + H2O <=> 4-Aminobutanoate + NADPH + H+ (R01986, EC 1.2.1.3). Catalysed by aldehyde dehydrogenase (NAD+): 121967559, 121982356, 121986242, 122001027, 122005308, 122017739, 122027050, 122029435, 122040918, 122045429, 122049409, 122052791; aldehyde dehydrogenase family 7 member A1: 121988679, 121997609, 122041536, 122046049.
- 4-Aminobutyraldehyde <=> 4-Aminobutanoate. 4-Aminobutyraldehyde + NAD+ + H2O <=> 4-Aminobutanoate + NADH + H+ (R02549, EC 1.2.1.3). Catalysed by aldehyde dehydrogenase (NAD+): 121967559, 121982356, 121986242, 122001027, 122005308, 122017739, 122027050, 122029435, 122040918, 122045429, 122049409, 122052791; aldehyde dehydrogenase family 7 member A1: 121988679, 121997609, 122041536, 122046049.
- N-Methylputrescine <=> 1-Methylpyrrolinium. N-Methylputrescine + Oxygen + H+ <=> 1-Methylpyrrolinium + Hydrogen peroxide + Ammonia (R04027, EC 1.4.3.21). Catalysed by primary-amine oxidase: 121967587, 121984386, 122005554, 122014513, 122018916, 122022611, 122026437, 122028883, 122032765, 122033521, 122038341, 122046110.
- Spermidine <=> 1,3-Diaminopropane + 4-Aminobutyraldehyde. Spermidine + Oxygen + H2O <=> 1,3-Diaminopropane + 4-Aminobutyraldehyde + Hydrogen peroxide (R01914, EC 1.5.3.14). Catalysed by polyamine oxidase: 121981272, 121990692, 121994546.
- Spermidine <=> Putrescine. Spermidine + Oxygen + H2O <=> Putrescine + 3-Aminopropanal + Hydrogen peroxide (R09077, EC 1.5.3.17). Catalysed by polyamine oxidase: 121969490, 121974620, 121989686, 121998634, 122034451.
- 3,4-Dihydroxymandelaldehyde <=> 3,4-Dihydroxyphenylethyleneglycol. 3,4-Dihydroxyphenylethyleneglycol + NAD+ <=> 3,4-Dihydroxymandelaldehyde + NADH + H+ (R04880, EC 1.1.1.1). Catalysed by alcohol dehydrogenase: 121977913, 121981448, 121985329, 122036878, 122041928; S-(hydroxymethyl)glutathione dehydrogenase / alcohol dehydrogenase: 121993267, 121997243, 122021721, 122025475, 122043012, 122047513; alcohol dehydrogenase class-P: 122027033, 122029441, 122032124, 122034407, 122050939, 122051429, 122051430, 122055516, 122055666, 122055667.
- L-Glutamate 5-semialdehyde <=> L-Glutamate. L-Glutamate 5-semialdehyde + NAD+ + H2O <=> L-Glutamate + NADH + H+ (R00245, EC 1.2.1.88). Catalysed by 1-pyrroline-5-carboxylate dehydrogenase: 122011832, 122015268.
- 3'-Phosphoadenylyl sulfate <=> Adenylyl sulfate. 3'-Phosphoadenylyl sulfate + H2O <=> Adenylyl sulfate + Orthophosphate (R00508, EC 3.1.3.7). Catalysed by 3'(2'), 5'-bisphosphate nucleotidase: 122051292, 122055422, 122055792; 3'(2'), 5'-bisphosphate nucleotidase / inositol polyphosphate 1-phosphatase: 122051427, 122055668.
- alpha-D-Galactose 1-phosphate <=> UDP-alpha-D-galactose. UTP + alpha-D-Galactose 1-phosphate <=> Diphosphate + UDP-alpha-D-galactose (R00502, EC 2.7.7.64). Catalysed by UDP-sugar pyrophosphorylase: 121970675, 121975759, 121988662, 121997589.
- UDP-L-arabinose <=> UDP-L-arabinofuranose (R09009, EC 5.4.99.30). Catalysed by reversibly glycosylated polypeptide / UDP-arabinopyranose mutase: 121967302, 121970516, 121975587, 122002485, 122006740, 122032339, 122034964, 122037384, 122040977, 122042606, 122043373, 122045486, 122047117, 122047900, 122052516, 122053259.
- Arabinan <=> L-Arabinose. Arabinan + H2O <=> Arabinan + L-Arabinose (R01762, EC 3.2.1.55). Catalysed by alpha-L-arabinofuranosidase: 121981422, 122012402, 122015211, 122024244, 122038086, 122055522.
- UDP-D-galacturonate <=> Pectin. n UDP-D-galacturonate <=> n UDP + Pectin (R05191, EC 2.4.1.43). Catalysed by alpha-1,4-galacturonosyltransferase: 121967367, 121969291, 121970936, 121971436, 121972066, 121974407, 121976219, 121976689, 121980572, 121981424, 121981979, 121982029, 121984486, 121985303, 121985838, 121991964, 121995875, 122001774, 122006057, 122008589, 122012487, 122014597, 122014838, 122018993, 122019756, 122020145, 122022779, 122023418, 122023974, 122024011, 122027383, 122029641, 122035738, 122036566, 122038147, 122040694, 122041754, 122045233, 122046279, 122051371, 122052580, 122053103, 122053282, 122055248, 122055715, 122055716.
- Lactose <=> alpha-D-Glucose + D-Galactose. Lactose + H2O <=> alpha-D-Glucose + D-Galactose (R01678, EC 3.2.1.23). Catalysed by beta-galactosidase: 122040557, 122045087; beta-galactosidase: 121970545, 122028922.
- UDP-alpha-D-galactose <=> alpha-D-Galactosyl-(1->3)-1D-myo-inositol. UDP-alpha-D-galactose + myo-Inositol <=> UDP + alpha-D-Galactosyl-(1->3)-1D-myo-inositol (R01192, EC 2.4.1.123). Catalysed by inositol 3-alpha-galactosyltransferase: 121969221, 121973047, 121977284, 121977286, 121977287, 121983247, 121987803, 121989049, 121996299, 122010156, 122017942, 122024023, 122038782, 122039941, 122046611.
- alpha-D-Galactosyl-(1->3)-1D-myo-inositol <=> Raffinose. alpha-D-Galactosyl-(1->3)-1D-myo-inositol + Sucrose <=> myo-Inositol + Raffinose (R02411, EC 2.4.1.82). Catalysed by raffinose synthase: 121980697, 121984594, 122001215, 122005497.
- Raffinose <=> Sucrose. Raffinose + H2O <=> D-Galactose + Sucrose (R01103, EC 3.2.1.22). Catalysed by alpha-galactosidase: 121969691, 121977440, 121978074, 121990635, 121991494, 121992744, 121995388, 121995389, 121996707, 122019750, 122021498, 122023496, 122024153, 122025371, 122036989.
- Raffinose <=> Melibiose. Raffinose + H2O <=> Melibiose + D-Fructose (R02410, EC 3.2.1.26). Catalysed by beta-fructofuranosidase: 121967395, 121968463, 121971183, 121976481, 121980296, 121980892, 121984210, 121984778, 122018515, 122019399, 122019401, 122019979, 122020475, 122023150, 122023154, 122023438, 122023440, 122023593, 122044035, 122048615, 122052365, 122052609.
- Melibiose <=> D-Glucose. Melibiose + H2O <=> D-Galactose + D-Glucose (R01101, EC 3.2.1.22). Catalysed by alpha-galactosidase: 121969691, 121977440, 121978074, 121990635, 121991494, 121992744, 121995388, 121995389, 121996707, 122019750, 122021498, 122023496, 122024153, 122025371, 122036989.
- Raffinose <=> Stachyose. alpha-D-Galactosyl-(1->3)-1D-myo-inositol + Raffinose <=> myo-Inositol + Stachyose (R03418, EC 2.4.1.67). Catalysed by stachyose synthetase: 121992759, 121996720, 122021743, 122025415.
- Stachyose <=> D-Gal alpha 1->6D-Gal alpha 1->6D-Glucose. Stachyose + H2O <=> D-Gal alpha 1->6D-Gal alpha 1->6D-Glucose + D-Fructose (R03635, EC 3.2.1.26). Catalysed by beta-fructofuranosidase: 121967395, 121968463, 121971183, 121976481, 121980296, 121980892, 121984210, 121984778, 122018515, 122019399, 122019401, 122019979, 122020475, 122023150, 122023154, 122023438, 122023440, 122023593, 122044035, 122048615, 122052365, 122052609.
- D-Gal alpha 1->6D-Gal alpha 1->6D-Glucose <=> D-Galactose. D-Gal alpha 1->6D-Gal alpha 1->6D-Glucose + H2O <=> D-Galactose + Melibiose (R05549, EC 3.2.1.22). Catalysed by alpha-galactosidase: 121969691, 121977440, 121978074, 121990635, 121991494, 121992744, 121995388, 121995389, 121996707, 122019750, 122021498, 122023496, 122024153, 122025371, 122036989.
- Raffinose <=> Stachyose. Stachyose + H2O <=> Raffinose + D-Galactose (R03634, EC 3.2.1.22). Catalysed by alpha-galactosidase: 121969691, 121977440, 121978074, 121990635, 121991494, 121992744, 121995388, 121995389, 121996707, 122019750, 122021498, 122023496, 122024153, 122025371, 122036989.
- 1-Alkyl-2-acylglycerol <=> 1-Alkyl-2-acylglycerophosphoethanolamine. CDP-ethanolamine + 1-Alkyl-2-acylglycerol <=> CMP + 1-Alkyl-2-acylglycerophosphoethanolamine (R06364, EC 2.7.8.1). Catalysed by ethanolaminephosphotransferase: 121980247, 121984158, 122036851.
- sn-Glycerol 3-phosphate <=> Glycerol. sn-Glycerol 3-phosphate + H2O <=> Glycerol + Orthophosphate (R00841, EC 3.1.3.21). Catalysed by (DL)-glycerol-3-phosphatase: 122006459, 122006460.
- sn-Glycerol 3-phosphate <=> Glycerone phosphate. sn-Glycerol 3-phosphate + NAD+ <=> Glycerone phosphate + NADH + H+ (R00842, EC 1.1.1.8). Catalysed by glycerol-3-phosphate dehydrogenase (NAD+): 121969214, 121974329, 121981059, 121982184, 121984937, 121986068, 122008889, 122015455.
- sn-Glycerol 3-phosphate <=> Glycerol. ATP + Glycerol <=> ADP + sn-Glycerol 3-phosphate (R00847, EC 2.7.1.30). Catalysed by glycerol kinase: 121998082, 121998576, 122001213, 122005495, 122043367, 122047892.
- sn-Glycerol 3-phosphate <=> Glycerone phosphate. sn-Glycerol 3-phosphate + FAD <=> Glycerone phosphate + FADH2 (R00848, EC 1.1.5.3). Catalysed by glycerol-3-phosphate dehydrogenase: 122010105, 122016109.
- 2-Acetyl-1-alkyl-sn-glycero-3-phosphocholine <=> 1-Organyl-2-lyso-sn-glycero-3-phosphocholine. Acetyl-CoA + 1-Organyl-2-lyso-sn-glycero-3-phosphocholine <=> CoA + 2-Acetyl-1-alkyl-sn-glycero-3-phosphocholine (R03437, EC 2.3.1.67). Catalysed by lysophosphatidylcholine acyltransferase / lyso-PAF acetyltransferase: 121988527, 121997409, 122002971, 122007225, 122051666, 122056198; lysophospholipid acyltransferase: 122032147, 122034645.
- 1-Organyl-2-lyso-sn-glycero-3-phosphocholine <=> 1-Radyl-2-acyl-sn-glycero-3-phosphocholine. Acyl-CoA + 1-Organyl-2-lyso-sn-glycero-3-phosphocholine <=> CoA + 1-Radyl-2-acyl-sn-glycero-3-phosphocholine (R03438, EC 2.3.1.23). Catalysed by lysophosphatidylcholine acyltransferase / lyso-PAF acetyltransferase: 121988527, 121997409, 122002971, 122007225, 122051666, 122056198.
- 1-Organyl-2-lyso-sn-glycero-3-phosphocholine <=> 1-Radyl-2-acyl-sn-glycero-3-phosphocholine. 1-Radyl-2-acyl-sn-glycero-3-phosphocholine + H2O <=> 1-Organyl-2-lyso-sn-glycero-3-phosphocholine + Carboxylate (R07387, EC 3.1.1.4). Catalysed by secretory phospholipase A2: 121986178, 121988355, 121997260, 122038546; TAG lipase / steryl ester hydrolase / phospholipase A2 / LPA acyltransferase: 122022720, 122042329, 122046843, 122053821.
- 1,2-Diacyl-sn-glycerol <=> Phosphatidate. ATP + 1,2-Diacyl-sn-glycerol <=> ADP + Phosphatidate (R02240, EC 2.7.1.107). Catalysed by diacylglycerol kinase (ATP): 121967111, 121967421, 121981659, 121985523, 121989277, 121998228, 122001484, 122005777, 122008317, 122009304, 122017548, 122017730, 122042857, 122043136, 122047380, 122047668, 122052304, 122052642.
- 1,2-Diacyl-3-beta-D-galactosyl-sn-glycerol <=> 1,2-Diacyl-sn-glycerol. UDP-alpha-D-galactose + 1,2-Diacyl-sn-glycerol <=> UDP + 1,2-Diacyl-3-beta-D-galactosyl-sn-glycerol (R02691, EC 2.4.1.46). Catalysed by 1,2-diacylglycerol 3-beta-galactosyltransferase: 121970519, 121970748, 121970955, 121975592, 121975845, 121992261, 121996202, 122002492, 122006748, 122029369, 122042030, 122043366, 122046547, 122047891, 122050454.
- 1,2-Diacyl-sn-glycerol <=> Triacylglycerol. Phospholipid + 1,2-Diacyl-sn-glycerol <=> Lysophospholipid + Triacylglycerol (R05333, EC 2.3.1.158). Catalysed by phospholipid:diacylglycerol acyltransferase: 122026964, 122029496, 122032825, 122033498.
- 1,2-Diacyl-3-beta-D-galactosyl-sn-glycerol <=> Digalactosyl-diacylglycerol. 1,2-Diacyl-3-beta-D-galactosyl-sn-glycerol + UDP-alpha-D-galactose <=> Digalactosyl-diacylglycerol + UDP (R04469, EC 2.4.1.241). Catalysed by digalactosyldiacylglycerol synthase: 121976523, 122018977, 122020895, 122022279, 122023364, 122023799, 122053263.
- 1,2-Diacyl-3-beta-D-galactosyl-sn-glycerol <=> 1,2-Diacyl-3-O-[beta-D-galactosyl-(1->6)-beta-D-galactosyl]-sn-glycerol. 2 1,2-Diacyl-3-beta-D-galactosyl-sn-glycerol <=> 1,2-Diacyl-3-O-[beta-D-galactosyl-(1->6)-beta-D-galactosyl]-sn-glycerol + 1,2-Diacyl-sn-glycerol (R04472, EC 2.4.1.184). Catalysed by galactolipid galactosyltransferase: 121993139, 121997102.
- delta-Carotene <=> epsilon-Carotene (R07840, EC 5.5.1.18). Catalysed by lycopene epsilon-cyclase: 122002751, 122007002.
- 3-(Methylthio)propanoate <=> 1,2-Dihydroxy-5-(methylthio)pent-1-en-3-one. 1,2-Dihydroxy-5-(methylthio)pent-1-en-3-one + Oxygen <=> 3-(Methylthio)propanoate + Formate + CO (R07363, EC 1.13.11.53). Catalysed by 1,2-dihydroxy-3-keto-5-methylthiopentene dioxygenase: 121970590, 121971608, 121975659, 121988896, 121997841, 121999618, 122006298, 122012770, 122014700, 122030283.
- Phytic acid <=> 1-Diphosinositol pentakisphosphate. ATP + Phytic acid <=> ADP + 1-Diphosinositol pentakisphosphate (R05799, EC 2.7.4.24). Catalysed by inositol-hexakisphosphate/diphosphoinositol-pentakisphosphate 1-kinase: 122012189, 122016044, 122042905, 122048775.
- 5-PP-InsP5 <=> 1D-myo-Inositol 1,5-bis(diphosphate) 2,3,4,6-tetrakisphosphate. ATP + 5-PP-InsP5 <=> ADP + 1D-myo-Inositol 1,5-bis(diphosphate) 2,3,4,6-tetrakisphosphate (R08964, EC 2.7.4.24). Catalysed by inositol-hexakisphosphate/diphosphoinositol-pentakisphosphate 1-kinase: 122012189, 122016044, 122042905, 122048775.
- Pelargonidin <=> Pelargonidin 3-O-glucoside + UDP. Pelargonidin + UDP-glucose <=> Pelargonidin 3-O-glucoside + UDP (R06534, EC 2.4.1.115). Catalysed by anthocyanidin 3-O-glucosyltransferase: 122042637, 122044112, 122047145.
- Lactosylceramide <=> Globotriaosylceramide. H2O + Globotriaosylceramide <=> D-Galactose + Lactosylceramide (R05961, EC 3.2.1.22). Catalysed by alpha-galactosidase: 121969691, 121977440, 121978074, 121990635, 121991494, 121992744, 121995388, 121995389, 121996707, 122019750, 122021498, 122023496, 122024153, 122025371, 122036989.
- Globotriaosylceramide <=> Globoside. H2O + Globoside <=> N-Acetyl-D-galactosamine + Globotriaosylceramide (R05963, EC 3.2.1.52). Catalysed by hexosaminidase: 121973606, 121977975, 121980535, 121984439, 122002717, 122006959, 122041957, 122046481.
- Globoside <=> IV4-alpha-Gal-Gb4Cer. UDP-D-galactose + Globoside <=> UDP + IV4-alpha-Gal-Gb4Cer (R11376, EC 2.4.1.228). Catalysed by lactosylceramide 4-alpha-galactosyltransferase: 121980020, 121986995.
- NORint <=> NOR2 antigen. UDP-D-galactose + NORint <=> UDP + NOR2 antigen (R11377, EC 2.4.1.228). Catalysed by lactosylceramide 4-alpha-galactosyltransferase: 121980020, 121986995.
- GM2 <=> GM1. GM1 + H2O <=> GM2 + D-Galactose (R06010, EC 3.2.1.23). Catalysed by beta-galactosidase: 121970545, 122028922.
- GM3 <=> GM2. GM2 + H2O <=> GM3 + N-Acetyl-D-galactosamine (R06004, EC 3.2.1.52). Catalysed by hexosaminidase: 121973606, 121977975, 121980535, 121984439, 122002717, 122006959, 122041957, 122046481.
- Pectate <=> D-Galacturonate. Pectate + H2O <=> D-Galacturonate + Pectate (R01982, EC 3.2.1.15, 3.2.1.67). Catalysed by polygalacturonase: 121972538, 121977271, 121978057, 121978358, 121983339, 121986084, 121999840, 122002153, 122003480, 122009501, 122011324, 122011326, 122011582, 122014193, 122015940, 122019888, 122020443, 122021095, 122023950, 122027409, 122029837, 122031220, 122031221, 122031222, 122031223, 122031227, 122031524, 122032401, 122033741, 122033742, 122033743, 122033748, 122033749, 122034066, 122034914, 122040661, 122040720; galacturan 1,4-alpha-galacturonidase: 121974388, 121991267, 121995112, 122005787, 122009848, 122010526, 122010527, 122010893, 122010961, 122010966, 122013497, 122013816, 122013879, 122013881, 122036978, 122040263, 122042806, 122044179, 122044210, 122044211, 122044236, 122048754, 122048797, 122048798, 122048827, 122049647.
- Pectate <=> 4-(4-Deoxy-alpha-D-gluc-4-enuronosyl)-D-galacturonate. Pectate <=> 4-(4-Deoxy-alpha-D-gluc-4-enuronosyl)-D-galacturonate + Pectate (R02361, EC 4.2.2.2). Catalysed by pectate lyase: 121971064, 121971184, 121976480, 121976603, 121980895, 121983112, 121984781, 121985218, 121985810, 121989305, 121989938, 121991359, 121993810, 121995245, 121998253, 121999330, 121999579, 122000751, 122001062, 122001176, 122004267, 122004483, 122005040, 122005349, 122005457, 122006192, 122007878, 122007929, 122012358, 122015833, 122016381, 122017110, 122017294, 122019447, 122020689, 122021540, 122024035, 122025319, 122027389, 122029928, 122031286, 122034734, 122038503, 122043730, 122043733, 122044053, 122047507, 122048887, 122050434, 122052249, 122054847, 122056737.
- Phosphatidylethanolamine <=> Phosphatidate. Phosphatidylethanolamine + H2O <=> Ethanolamine + Phosphatidate (R02051, EC 3.1.4.4). Catalysed by phospholipase D1/2: 121967617, 121970013, 121975129, 121982427, 121985697, 121986322, 121988726, 121989030, 121989913, 121989974, 121993715, 121993803, 121997658, 121997988, 122012408, 122014844, 122027036, 122028748, 122029818, 122030955, 122040886, 122040993, 122042978, 122043614, 122045499, 122047488, 122048201, 122052855; phospholipase D3/4: 121986355, 122037857.
- Phosphatidylethanolamine <=> Phosphatidylserine. Phosphatidylethanolamine + L-Serine <=> Phosphatidylserine + Ethanolamine (R07376, EC 2.7.8.29). Catalysed by phosphatidylserine synthase 2: 121992953, 121996948, 121999730, 122018840, 122023489.
- CDP-diacylglycerol <=> Phosphatidylglycerophosphate. CDP-diacylglycerol + sn-Glycerol 3-phosphate <=> CMP + Phosphatidylglycerophosphate (R01801, EC 2.7.8.5). Catalysed by CDP-diacylglycerol---glycerol-3-phosphate 3-phosphatidyltransferase: 121988976, 121997921, 122000697, 122004990.
- Phosphatidylglycerophosphate <=> Phosphatidylglycerol. Phosphatidylglycerophosphate + H2O <=> Phosphatidylglycerol + Orthophosphate (R02029, EC 3.1.3.27). Catalysed by phosphatidylglycerophosphatase: 122026887.
- CDP-diacylglycerol + Phosphatidylglycerol <=> Cardiolipin. Phosphatidylglycerol + CDP-diacylglycerol <=> Cardiolipin + CMP (R02030, EC 2.7.8.41). Catalysed by cardiolipin synthase (CMP-forming): 122020329, 122024537.
- D-Glucose 6-phosphate <=> D-Glucose. ATP + D-Glucose <=> ADP + D-Glucose 6-phosphate (R00299, EC 2.7.1.1). Catalysed by hexokinase: 121967393, 121969747, 121974874, 121981062, 121982342, 121984934, 121986225, 122001600, 122002584, 122005898, 122006827, 122027148, 122029003, 122029545, 122032465, 122033410, 122042795, 122043279, 122047312, 122047805, 122052606.
- D-Glucose 6-phosphate <=> D-Fructose 6-phosphate (R00771, EC 5.3.1.9). Catalysed by glucose-6-phosphate isomerase: 121991705, 121995594, 122000855, 122005146, 122019580, 122051153.
- D-Glucose 6-phosphate <=> 1D-myo-Inositol 3-phosphate (R07324, EC 5.5.1.4). Catalysed by myo-inositol-1-phosphate synthase: 121971717, 121975935, 122002283, 122006540.
- Lactosylceramide <=> Glucosylceramide. Lactosylceramide + H2O <=> Glucosylceramide + D-Galactose (R03355, EC 3.2.1.23). Catalysed by beta-galactosidase: 122040557, 122045087; beta-galactosidase: 121970545, 122028922.
- Lactosylceramide sulfate <=> Gangliotriaosylceramide-II3 sulfate. Gangliotriaosylceramide-II3 sulfate + H2O <=> Lactosylceramide sulfate + N-Acetyl-D-galactosamine (R12963, EC 3.2.1.52). Catalysed by hexosaminidase: 121973606, 121977975, 121980535, 121984439, 122002717, 122006959, 122041957, 122046481.
- Glutathione <=> Cys-Gly. Glutathione + H2O <=> Cys-Gly + L-Glutamate (R00494, EC 3.4.19.13). Catalysed by gamma-glutamyltranspeptidase / glutathione hydrolase / leukotriene-C4 hydrolase: 121971815, 121976862, 122032230, 122034940.
- Cys-Gly <=> Glycine + L-Cysteine. Cys-Gly + H2O <=> L-Cysteine + Glycine (R00899, EC 3.4.11.1, 3.4.11.2). Catalysed by leucyl aminopeptidase: 121972385, 122031208; aminopeptidase N: 122043099, 122047602.
- Glutathione <=> (5-L-Glutamyl)-L-amino acid. Glutathione + L-Amino acid <=> Cys-Gly + (5-L-Glutamyl)-L-amino acid (R01262, EC 2.3.2.2). Catalysed by gamma-glutamyltranspeptidase / glutathione hydrolase / leukotriene-C4 hydrolase: 121971815, 121976862, 122032230, 122034940.
- (5-L-Glutamyl)-L-amino acid <=> 5-Oxoproline. (5-L-Glutamyl)-L-amino acid <=> 5-Oxoproline + L-Amino acid (R03749, EC 4.3.2.9). Catalysed by gamma-glutamylcyclotransferase, plant: 122002445, 122006697, 122009310, 122017718, 122020038, 122022609, 122032180, 122034775, 122034776.
